One subsystem of Result_T_maritima_iTZ479 (ankueken/SCC), a genome-scale metabolic model of Thermotoga maritima MSB8: 8 reactions and 7 genes.

- Phosphocreatine => Creatinine + H+ + Phosphate in the cytosol. Creatinine synthase, encoded by S_0001.
- Creatinine + H2O => Creatine in the cytosol. Creatinine amidohydrolase (EC 3.5.2.10), encoded by TM_0413.
- ATP + (R)-Glycerate => D-Glycerate 2-phosphate + ADP + H+ in the cytosol. glycerate kinase (EC 2.7.1.165, 2.7.1.31), encoded by TM_1585.
- CO2 + H2O <=> H+ + Bicarbonate in the cytosol. HCO3 equilibration reaction (EC 4.2.1.1), encoded by S_0001.
- Dihydroxyacetone phosphate => Methylglyoxal + Phosphate in the cytosol. methylglyoxal synthase (EC 4.2.3.3), encoded by TM_1185.
- H+ + Methylglyoxal + NADPH => Acetol + NADP+ in the cytosol. aldose reductase (methylglyoxal) (EC 1.1.1, 1.1.1.-), encoded by TM_0412.
- H+ + Hydrogen peroxide + NADH => 2 H2O + NAD+ in the cytosol. NADH peroxidase (EC 1.11.1.1), no gene assigned.
- H+ + NADH + O2 => Hydrogen peroxide + NAD+ in the cytosol. NADH oxidase (EC 1.6.3.1, 1.6.3.3), encoded by TM_1432 and TM_1433.

Subsystem: Others